One subsystem of 699036.5 (emmamglass/PATHGENN), a genome-scale metabolic model of Clostridioides difficile CF5: 4 reactions and 1 gene.
The model file names no subsystems; reactions are grouped by the subsystem or pathway that their identifiers have in BiGG, VMH, KEGG or MetaCyc, so a group may be only a fragment of its pathway.
The model names genes by KEGG entries, such as micb:MicB006_2476. These are probably homologs, not this organism's own genes.

1. Glycochenodeoxycholate amidohydrolase, EC 3.5.1.24
   Glycochenodeoxycholate + H2O <=> Chenodiol + Glycine  (cytosol)
   Genes: micb:MicB006_2476

2. Glycocholate amidohydrolase, EC 3.5.1.24
   Glycocholate + H2O <=> Cholate + Glycine  (cytosol)
   Genes: micb:MicB006_2476

3. Taurocholate amidohydrolase, EC 3.5.1.24
   Taurocholate + H2O <=> Taurine + Cholate  (cytosol)
   Genes: micb:MicB006_2476

4. chenodeoxycholoyltaurine amidohydrolase, EC 3.5.1.24, 3.5.1.74
   Taurochenodeoxycholate + H2O <=> Taurine + Chenodiol  (cytosol)
   Genes: micb:MicB006_2476

Subsystem: Primary bile acid biosynthesis